A KEGG organism pathway
Organism: Chlamydia trachomatis L2b/Canada2 (Prokaryotes > Bacteria > Chlamydiota > Chlamydia)
Genes are placed on KEGG's reference pathway by orthology. The organism may not use every step.

Reactions:
* Acetyl-CoA => Malonyl-CoA. ATP + Acetyl-CoA + HCO3- <=> ADP + Orthophosphate + Malonyl-CoA (R00742, EC 6.4.1.2). Catalysed by acetyl-CoA carboxylase, biotin carboxylase subunit: L2BCAN2_00126; acetyl-CoA carboxylase carboxyl transferase subunit alpha: L2BCAN2_00271; acetyl-CoA carboxylase carboxyl transferase subunit beta: L2BCAN2_00299; acetyl-CoA carboxylase biotin carboxyl carrier protein: L2BCAN2_00125.
* Succinate <=> Fumarate. Quinone + Succinate <=> Hydroquinone + Fumarate (R02164, EC 1.3.5.1). Catalysed by succinate dehydrogenase flavoprotein subunit: L2BCAN2_00620; succinate dehydrogenase iron-sulfur subunit: L2BCAN2_00619; succinate dehydrogenase cytochrome b subunit: L2BCAN2_00621.
* Fumarate <=> (S)-Malate. (S)-Malate <=> Fumarate + H2O (R01082, EC 4.2.1.2). Catalysed by fumarate hydratase, class II: L2BCAN2_00912.
* Oxaloacetate => (S)-Malate. (S)-Malate + NAD+ <=> Oxaloacetate + NADH + H+ (R00342, EC 1.1.1.37). Catalysed by malate dehydrogenase: L2BCAN2_00390.
* Succinate => Succinyl-CoA. ATP + Succinate + CoA <=> ADP + Orthophosphate + Succinyl-CoA (R00405, EC 6.2.1.5). Catalysed by succinyl-CoA synthetase alpha subunit: L2BCAN2_00874; succinyl-CoA synthetase beta subunit: L2BCAN2_00873.
* 10-Formyltetrahydrofolate => 5,10-Methenyltetrahydrofolate. 5,10-Methenyltetrahydrofolate + H2O <=> 10-Formyltetrahydrofolate + H+ (R01655, EC 3.5.4.9). Catalysed by methylenetetrahydrofolate dehydrogenase (NADP+) / methenyltetrahydrofolate cyclohydrolase: L2BCAN2_00081.
* 5,10-Methenyltetrahydrofolate => 5,10-Methylenetetrahydrofolate. 5,10-Methylenetetrahydrofolate + NADP+ <=> 5,10-Methenyltetrahydrofolate + NADPH (R01220, EC 1.5.1.5). Catalysed by methylenetetrahydrofolate dehydrogenase (NADP+) / methenyltetrahydrofolate cyclohydrolase: L2BCAN2_00081.

Name of this pathway: Carbon fixation pathways in prokaryotes - Chlamydia trachomatis L2b/Canada2
KEGG pathway ctln00720
Class: Metabolism > Energy metabolism
